Fatty acid degradation in Alistipes shahii WAL 8301
Subsystem of Path2Models BMID000000142079, a genome-scale metabolic model of Alistipes shahii WAL 8301. It holds 1 reaction and 3 genes.
The model assigns no subsystems; reactions are grouped by the KEGG pathway of their KEGG reaction, so a group may be only a fragment of its pathway. Arrows are two-way because the pipeline did not curate directions.

1. Palmitate:CoA ligase (AMP-forming) (MNXR2003_i), EC 6.2.1.12, 6.2.1.3
   diphosphate(3-) + AMP + palmitoyl-CoA <=> palmitate + CoA + ATP  (intracellular)
   Genes: AL1_05620 or AL1_12410 or AL1_25660
   KEGG R01280